EMBL GEMs Clostridium scindens ATCC 35704: Energy Metabolism
Organism: Clostridium scindens ATCC 35704
8 reactions and 11 genes.
The model file names no subsystems; reactions are grouped by the subsystem or pathway that their identifiers have in BiGG, VMH, KEGG or MetaCyc, so a group may be only a fragment of its pathway.

1. Menaquinone:FAD oxidoreductase (FADMQOR)
   FADH2 + Menaquinone 8 -> FAD + Menaquinol 8  (cytosol)
   Genes: HDCHBGLK_RS07680 and HDCHBGLK_RS09405 and HDCHBGLK_RS11910

2. Quinon:iron(III) oxidoreductase (FERIRDe)
   2 Fe3+ [extracellular space] + Ubiquinol [cytosol] -> 2 Fe2+ [extracellular space] + 2 H+ [extracellular space] + Ubiquinone [cytosol]

3. NADH dehydrogenase (NADHDH)
   3 H+ [cytosol] + NADH [cytosol] + Ubiquinone [cytosol] -> NAD+ [cytosol] + 2 H+ [extracellular space] + Ubiquinol [cytosol]
   Genes: HDCHBGLK_RS00440 or nuoF or HDCHBGLK_RS00420

4. Ferredoxin NADH linked hydrogenase (HYDFDN)
   3 H+ + NADH + Ferredoxin (reduced form 4:2) -> 2 H2 + NAD+ + Ferredoxin (oxidized form 4:2)  (cytosol)
   Genes: HDCHBGLK_RS00440 and nuoF and HDCHBGLK_RS00420

5. Ferredoxin NADPH linked hydrogenase (HYDFDN2r)
   2 H2 + NADP+ + Ferredoxin (oxidized form 4:2) <-> 3 H+ + NADPH + Ferredoxin (reduced form 4:2)  (cytosol)
   Genes: HDCHBGLK_RS00440 and nuoF and HDCHBGLK_RS00420

6. NAD:FAD oxidoreductase (NADFADOR)
   FADH2 + 2 NAD+ + Ferredoxin (reduced form 4:2) <-> FAD + 2 NADH + Ferredoxin (oxidized form 4:2)  (cytosol)
   Genes: (HDCHBGLK_RS07680 and HDCHBGLK_RS11910) or (HDCHBGLK_RS11915 and HDCHBGLK_RS11910)

7. Rubredoxin oxidoreductase (RDXR)
   NADH + 2 Rubredoxin oxidized -> H+ + NAD+ + 2 Rubredoxin reduced  (cytosol)
   Genes: (HDCHBGLK_RS05230 and nox) or (rd and nox)

8. Rubredoxin oxygen reductase (ROO)
   4 H+ + O2 + 4 Rubredoxin reduced -> 2 H2O + 4 Rubredoxin oxidized  (cytosol)
   Genes: (HDCHBGLK_RS05230 and HDCHBGLK_RS08325) or (HDCHBGLK_RS08325 and rd)